BU (cumbof/muODE): chitin derivatives degradation
Organism: an organism or community that the file does not name
5 reactions and 2 genes.

- N-Acetyl-D-glucosamine + ATP -> H+ + ADP + N-Acetyl-D-glucosamine 6-phosphate in the cytosol. ATP:N-acetyl-D-glucosamine 6-phosphotransferase (EC 2.7.1.59), encoded by CP102263_1_436.
- ATP + GLUM -> H+ + ADP + D-Glucosamine phosphate in the cytosol. ATP:D-glucosamine 6-phosphotransferase (EC 2.7.1.1, 2.7.1.2), encoded by CP102263_1_436.
- H2O + D-Glucosamine phosphate -> NH3 + D-fructose-6-phosphate in the cytosol. D-glucosamine-6-phosphate aminohydrolase (ketol isomerizing) (EC 3.5.99.6), encoded by CP102263_1_1591.
- H2O + D-Glucosamine phosphate -> NH3 + 6-O-phosphonato-beta-D-fructofuranose in the cytosol. D-glucosamine-6-phosphate aminohydrolase (ketol isomerizing) (EC 3.5.99.6), encoded by CP102263_1_1591.
- ATP + N-Acetyl-beta-D-glucosamine -> H+ + ADP + N-Acetyl-D-glucosamine 6-phosphate in the cytosol. ATP:N-acetyl-D-glucosamine 6-phosphotransferase (EC 2.7.1.59), encoded by CP102263_1_436.

Genes: CP102263_1_1591, CP102263_1_436